A KEGG organism pathway
Organism: Dickeya dianthicola (Prokaryotes > Bacteria > Enterobacteria > Dickeya)
The steps and any description are KEGG's general ones. This genome's genes are matched to them by orthology.

Reaction sequence 1:
Step 1: Pyruvate => (S)-2-Acetolactate. (S)-2-Acetolactate + CO2 <=> 2 Pyruvate (R00226, EC 2.2.1.6). Catalysed by acetolactate synthase I/II/III large subunit: DDI_3582; acetolactate synthase I/III small subunit: DDI_3566; acetolactate synthase II small subunit: DDI_4026.
Step 2: (S)-2-Acetolactate <=> 3-Hydroxy-3-methyl-2-oxobutanoic acid (R05071, EC 1.1.1.86). Catalysed by ketol-acid reductoisomerase: DDI_4018.
Step 3: 3-Hydroxy-3-methyl-2-oxobutanoic acid => (R)-2,3-Dihydroxy-3-methylbutanoate. (R)-2,3-Dihydroxy-3-methylbutanoate + NADP+ <=> 3-Hydroxy-3-methyl-2-oxobutanoic acid + NADPH + H+ (R04440, EC 1.1.1.86). Catalysed by ketol-acid reductoisomerase: DDI_4018.
Alternative to steps 2-3: (S)-2-Acetolactate => (R)-2,3-Dihydroxy-3-methylbutanoate. (R)-2,3-Dihydroxy-3-methylbutanoate + NADP+ <=> (S)-2-Acetolactate + NADPH + H+ (R04439, EC 1.1.1.86). Catalysed by ketol-acid reductoisomerase: DDI_4018.
Step 4: (R)-2,3-Dihydroxy-3-methylbutanoate => 3-Methyl-2-oxobutanoic acid. (R)-2,3-Dihydroxy-3-methylbutanoate <=> 3-Methyl-2-oxobutanoic acid + H2O (R04441, EC 4.2.1.9). Catalysed by dihydroxy-acid dehydratase: DDI_4024.
Step 5: 3-Methyl-2-oxobutanoic acid <=> L-Valine. L-Valine + 2-Oxoglutarate <=> 3-Methyl-2-oxobutanoic acid + L-Glutamate (R01214, EC 2.6.1.42). Catalysed by branched-chain amino acid aminotransferase: DDI_4025.
Step 6: New starting compound: 2-Oxobutanoate => (S)-2-Aceto-2-hydroxybutanoate. Pyruvate + 2-Oxobutanoate <=> (S)-2-Aceto-2-hydroxybutanoate + CO2 (R08648, EC 2.2.1.6). Catalysed by acetolactate synthase I/II/III large subunit: DDI_3582; acetolactate synthase I/III small subunit: DDI_3566; acetolactate synthase II small subunit: DDI_4026.
Step 7: (S)-2-Aceto-2-hydroxybutanoate <=> (R)-3-Hydroxy-3-methyl-2-oxopentanoate (R05069, EC 1.1.1.86). Catalysed by ketol-acid reductoisomerase: DDI_4018.
Step 8: (R)-3-Hydroxy-3-methyl-2-oxopentanoate => (R)-2,3-Dihydroxy-3-methylpentanoate. (R)-2,3-Dihydroxy-3-methylpentanoate + NADP+ <=> (R)-3-Hydroxy-3-methyl-2-oxopentanoate + NADPH + H+ (R05068, EC 1.1.1.86). Catalysed by ketol-acid reductoisomerase: DDI_4018.
Step 9: (R)-2,3-Dihydroxy-3-methylpentanoate => (S)-3-Methyl-2-oxopentanoic acid. (R)-2,3-Dihydroxy-3-methylpentanoate <=> (S)-3-Methyl-2-oxopentanoic acid + H2O (R05070, EC 4.2.1.9). Catalysed by dihydroxy-acid dehydratase: DDI_4024.
Step 10: (S)-3-Methyl-2-oxopentanoic acid <=> L-Isoleucine. L-Isoleucine + 2-Oxoglutarate <=> (S)-3-Methyl-2-oxopentanoic acid + L-Glutamate (R02199, EC 2.6.1.42). Catalysed by branched-chain amino acid aminotransferase: DDI_4025.

Reaction sequence 2:
Step 1: Oxaloacetate + Acetyl-CoA => Citrate. Citrate + CoA <=> Acetyl-CoA + H2O + Oxaloacetate (R00351, EC 2.3.3.1). Catalysed by citrate synthase: DDI_1053.
Step 2: Citrate => Isocitrate. Citrate <=> cis-Aconitate + H2O (R01325, EC 4.2.1.3). Catalysed by aconitate hydratase: DDI_2378; aconitate hydratase 2 / 2-methylisocitrate dehydratase: DDI_3519. Then: Isocitrate <=> cis-Aconitate + H2O (R01900, EC 4.2.1.3). Catalysed by aconitate hydratase: DDI_2378; aconitate hydratase 2 / 2-methylisocitrate dehydratase: DDI_3519. Alternatively: Citrate <=> Isocitrate (R01324, EC 4.2.1.3). Catalysed by aconitate hydratase: DDI_2378; aconitate hydratase 2 / 2-methylisocitrate dehydratase: DDI_3519.
Step 3: Isocitrate => 2-Oxoglutarate. Isocitrate + NADP+ <=> Oxalosuccinate + NADPH + H+ (R01899, EC 1.1.1.42). Catalysed by isocitrate dehydrogenase: DDI_2132. Then: Oxalosuccinate <=> 2-Oxoglutarate + CO2 (R00268, EC 1.1.1.42). Catalysed by isocitrate dehydrogenase: DDI_2132. Alternatively: Isocitrate + NADP+ <=> 2-Oxoglutarate + CO2 + NADPH + H+ (R00267, EC 1.1.1.42). Catalysed by isocitrate dehydrogenase: DDI_2132.

Reaction sequence 3 (genes listed for only part of it):
Step 1: L-Glutamate => N-Acetyl-L-glutamate. Acetyl-CoA + L-Glutamate <=> CoA + N-Acetyl-L-glutamate (R00259, EC 2.3.1.1). Catalysed by amino-acid N-acetyltransferase: DDI_0753.
Step 2: N-Acetyl-L-glutamate => N-Acetyl-L-glutamate 5-phosphate. ATP + N-Acetyl-L-glutamate <=> ADP + N-Acetyl-L-glutamate 5-phosphate (R02649, EC 2.7.2.8). Catalysed by acetylglutamate kinase: DDI_4506.
Step 3: N-Acetyl-L-glutamate 5-phosphate => N-Acetyl-L-glutamate 5-semialdehyde. N-Acetyl-L-glutamate 5-semialdehyde + Orthophosphate + NADP+ <=> N-Acetyl-L-glutamate 5-phosphate + NADPH + H+ (R03443, EC 1.2.1.38). Catalysed by N-acetyl-gamma-glutamyl-phosphate reductase: DDI_4505.
Step 4: N-Acetyl-L-glutamate 5-semialdehyde => N-Acetylornithine. N-Acetylornithine + 2-Oxoglutarate <=> N-Acetyl-L-glutamate 5-semialdehyde + L-Glutamate (R02283, EC 2.6.1.11). Catalysed by acetylornithine/N-succinyldiaminopimelate aminotransferase: DDI_3883.
Step 5: N-Acetylornithine => L-Ornithine. Reaction R00669 or R02282. No gene is listed for this step.

Reaction sequence 4:
Step 1: 3-Methyl-2-oxobutanoic acid + Acetyl-CoA => alpha-Isopropylmalate. alpha-Isopropylmalate + CoA <=> Acetyl-CoA + 3-Methyl-2-oxobutanoic acid + H2O (R01213, EC 2.3.3.13). Catalysed by 2-isopropylmalate synthase: DDI_3571.
Step 2: alpha-Isopropylmalate => (2R,3S)-3-Isopropylmalate. alpha-Isopropylmalate <=> 2-Isopropylmaleate + H2O (R03968, EC 4.2.1.33). Catalysed by 3-isopropylmalate/(R)-2-methylmalate dehydratase large subunit: DDI_3573; 3-isopropylmalate/(R)-2-methylmalate dehydratase small subunit: DDI_3574. Then: (2R,3S)-3-Isopropylmalate <=> 2-Isopropylmaleate + H2O (R04001, EC 4.2.1.33). Catalysed by 3-isopropylmalate/(R)-2-methylmalate dehydratase large subunit: DDI_3573; 3-isopropylmalate/(R)-2-methylmalate dehydratase small subunit: DDI_3574.
Step 3: (2R,3S)-3-Isopropylmalate => 4-Methyl-2-oxopentanoate. (2R,3S)-3-Isopropylmalate + NAD+ <=> (2S)-2-Isopropyl-3-oxosuccinate + NADH + H+ (R04426, EC 1.1.1.85). Catalysed by 3-isopropylmalate dehydrogenase: DDI_3572. Then: 4-Methyl-2-oxopentanoate + CO2 <=> (2S)-2-Isopropyl-3-oxosuccinate (R01652). Non-enzymatic.

Reaction sequence 5:
Step 1: Pyruvate + Thiamin diphosphate => 2-(alpha-Hydroxyethyl)thiamine diphosphate. Pyruvate + Thiamin diphosphate <=> 2-(alpha-Hydroxyethyl)thiamine diphosphate + CO2 (R00014, EC 1.2.4.1, 2.2.1.6). Catalysed by pyruvate dehydrogenase E1 component: DDI_3526; acetolactate synthase I/II/III large subunit: DDI_3582; acetolactate synthase I/III small subunit: DDI_3566; acetolactate synthase II small subunit: DDI_4026.
Step 2: 2-(alpha-Hydroxyethyl)thiamine diphosphate + Enzyme N6-(lipoyl)lysine <=> [Dihydrolipoyllysine-residue acetyltransferase] S-acetyldihydrolipoyllysine + Thiamin diphosphate (R03270, EC 1.2.4.1). Catalysed by pyruvate dehydrogenase E1 component: DDI_3526.
Step 3: [Dihydrolipoyllysine-residue acetyltransferase] S-acetyldihydrolipoyllysine => Acetyl-CoA + Enzyme N6-(dihydrolipoyl)lysine. Acetyl-CoA + Enzyme N6-(dihydrolipoyl)lysine <=> CoA + [Dihydrolipoyllysine-residue acetyltransferase] S-acetyldihydrolipoyllysine (R02569, EC 2.3.1.12). Catalysed by pyruvate dehydrogenase E2 component (dihydrolipoyllysine-residue acetyltransferase): DDI_3525.
Alternative to steps 1-3: Pyruvate => Acetyl-CoA. Pyruvate + CoA + NAD+ <=> Acetyl-CoA + CO2 + NADH + H+ (R00209, EC 1.2.1.104). Catalysed by pyruvate dehydrogenase E1 component: DDI_3526; dihydrolipoyl dehydrogenase: DDI_3524; pyruvate dehydrogenase E2 component (dihydrolipoyllysine-residue acetyltransferase): DDI_3525. Alternatively: 2 Reduced ferredoxin + Acetyl-CoA + CO2 + 2 H+ <=> 2 Oxidized ferredoxin + Pyruvate + CoA (R01196, EC 1.2.7.1). Catalysed by pyruvate-ferredoxin/flavodoxin oxidoreductase: DDI_3757. Alternatively: Pyruvate + CoA + Oxidized flavodoxin <=> Acetyl-CoA + CO2 + Reduced flavodoxin (R10866, EC 1.2.8.1). Catalysed by pyruvate-ferredoxin/flavodoxin oxidoreductase: DDI_3757.
Step 4: Enzyme N6-(dihydrolipoyl)lysine => Enzyme N6-(lipoyl)lysine. Enzyme N6-(dihydrolipoyl)lysine + NAD+ <=> Enzyme N6-(lipoyl)lysine + NADH + H+ (R07618, EC 1.8.1.4). Catalysed by dihydrolipoyl dehydrogenase: DDI_3524.

Reaction sequence 6 (genes listed for only part of it):
Step 1: L-Aspartate => 4-Phospho-L-aspartate. ATP + L-Aspartate <=> ADP + 4-Phospho-L-aspartate (R00480, EC 2.7.2.4). Catalysed by aspartate kinase: DDI_3795.
Step 2: 4-Phospho-L-aspartate => L-Aspartate 4-semialdehyde. L-Aspartate 4-semialdehyde + Orthophosphate + NADP+ <=> 4-Phospho-L-aspartate + NADPH + H+ (R02291, EC 1.2.1.11). Catalysed by aspartate-semialdehyde dehydrogenase: DDI_3949.
Step 3: L-Aspartate 4-semialdehyde => L-2,4-Diaminobutanoate. L-Glutamate + L-Aspartate 4-semialdehyde <=> 2-Oxoglutarate + L-2,4-Diaminobutanoate (R06977, EC 2.6.1.76). Catalysed by diaminobutyrate-2-oxoglutarate transaminase: DDI_1272.
Step 4: L-2,4-Diaminobutanoate => N(gamma)-Acetyldiaminobutyrate. Reaction R06978. No gene is listed for this step.
Step 5: N(gamma)-Acetyldiaminobutyrate => Ectoine. Reaction R06979. No gene is listed for this step.

Reaction sequence 7 (genes listed for only part of it):
Step 1: Pyruvate => (R)-2-Methylmalate. Reaction R07399. No gene is listed for this step.
Step 2: (R)-2-Methylmalate => 2-Methylmaleate. (R)-2-Methylmalate <=> 2-Methylmaleate + H2O (R03896, EC 4.2.1.35). Catalysed by 3-isopropylmalate/(R)-2-methylmalate dehydratase large subunit: DDI_3573; 3-isopropylmalate/(R)-2-methylmalate dehydratase small subunit: DDI_3574.
Step 3: 2-Methylmaleate => D-erythro-3-Methylmalate. 2-Methylmaleate + H2O <=> D-erythro-3-Methylmalate (R03898, EC 4.2.1.35). Catalysed by 3-isopropylmalate/(R)-2-methylmalate dehydratase large subunit: DDI_3573; 3-isopropylmalate/(R)-2-methylmalate dehydratase small subunit: DDI_3574.
Step 4: D-erythro-3-Methylmalate => 2-Oxobutanoate. 2-Oxobutanoate + CO2 + NADH + H+ <=> D-erythro-3-Methylmalate + NAD+ (R00994, EC 1.1.1.85). Catalysed by 3-isopropylmalate dehydrogenase: DDI_3572.

Further reactions:
2-Oxoglutarate <=> L-Glutamate. L-Alanine + 2-Oxoglutarate <=> Pyruvate + L-Glutamate (R00258, EC 2.6.1.2). Catalysed by alanine-synthesizing transaminase: DDI_2713.
Links 2-Oxoglutarate + L-Phenylalanine and L-Glutamate + Phenylpyruvate. L-Phenylalanine + 2-Oxoglutarate <=> Phenylpyruvate + L-Glutamate (R00694, EC 2.6.1.1). Catalysed by aspartate aminotransferase: DDI_3703; aspartate aminotransferase: DDI_2459.
Links 2-Oxoglutarate + L-Tyrosine and L-Glutamate + 3-(4-Hydroxyphenyl)pyruvate. L-Tyrosine + 2-Oxoglutarate <=> 3-(4-Hydroxyphenyl)pyruvate + L-Glutamate (R00734, EC 2.6.1.1). Catalysed by aspartate aminotransferase: DDI_3703; aspartate aminotransferase: DDI_2459.
2-Oxoglutarate => Succinyl-CoA. 2-Oxoglutarate + CoA + NAD+ <=> Succinyl-CoA + CO2 + NADH + H+ (R08549, EC 1.2.1.105). Catalysed by 2-oxoglutarate dehydrogenase E1 component: DDI_1059; dihydrolipoyl dehydrogenase: DDI_3524; 2-oxoglutarate dehydrogenase E2 component (dihydrolipoamide succinyltransferase): DDI_1060.
2-Oxoadipate => Glutaryl-CoA. 2-Oxoadipate + CoA + NAD+ <=> Glutaryl-CoA + CO2 + NADH + H+ (R01933, EC 1.2.1.-). Catalysed by dihydrolipoyl dehydrogenase: DDI_3524; 2-oxoglutarate dehydrogenase E2 component (dihydrolipoamide succinyltransferase): DDI_1060.
(S)-2-Acetolactate => (R)-Acetoin. (S)-2-Acetolactate <=> (R)-Acetoin + CO2 (R02948, EC 4.1.1.5). Catalysed by acetolactate decarboxylase: DDI_0487.
3-Methyl-2-oxobutanoic acid => 2-Methylpropanoyl-CoA. 3-Methyl-2-oxobutanoic acid + CoA + NAD+ <=> 2-Methylpropanoyl-CoA + CO2 + NADH + H+ (R01210, EC 1.2.1.25). Catalysed by dihydrolipoyl dehydrogenase: DDI_3524.
2-Oxobutanoate <=> (S)-2-Aminobutanoate. (S)-2-Aminobutanoate + 2-Oxoglutarate <=> 2-Oxobutanoate + L-Glutamate (R10991, EC 2.6.1.42). Catalysed by branched-chain amino acid aminotransferase: DDI_4025.
(S)-3-Methyl-2-oxopentanoic acid => (S)-2-Methylbutanoyl-CoA. (S)-3-Methyl-2-oxopentanoic acid + CoA + NAD+ <=> (S)-2-Methylbutanoyl-CoA + CO2 + NADH + H+ (R03171, EC 1.2.1.25). Catalysed by dihydrolipoyl dehydrogenase: DDI_3524.
Oxaloacetate <=> L-Aspartate. L-Aspartate + 2-Oxoglutarate <=> Oxaloacetate + L-Glutamate (R00355, EC 2.6.1.1). Catalysed by aspartate aminotransferase: DDI_3703; aspartate aminotransferase: DDI_2459.
alpha-Isopropylmalate => (2R,3S)-3-Isopropylmalate. (2R,3S)-3-Isopropylmalate <=> alpha-Isopropylmalate (R10170, EC 4.2.1.33). Catalysed by 3-isopropylmalate/(R)-2-methylmalate dehydratase large subunit: DDI_3573; 3-isopropylmalate/(R)-2-methylmalate dehydratase small subunit: DDI_3574.
(2R,3S)-3-Isopropylmalate => 4-Methyl-2-oxopentanoate. (2R,3S)-3-Isopropylmalate + NAD+ <=> 4-Methyl-2-oxopentanoate + CO2 + NADH + H+ (R10052, EC 1.1.1.85). Catalysed by 3-isopropylmalate dehydrogenase: DDI_3572.
4-Methyl-2-oxopentanoate <=> L-Leucine. L-Leucine + 2-Oxoglutarate <=> 4-Methyl-2-oxopentanoate + L-Glutamate (R01090, EC 2.6.1.42). Catalysed by branched-chain amino acid aminotransferase: DDI_4025.
4-Methyl-2-oxopentanoate => 3-Methylbutanoyl-CoA. 4-Methyl-2-oxopentanoate + CoA + NAD+ <=> 3-Methylbutanoyl-CoA + CO2 + NADH + H+ (R01651, EC 1.2.1.25). Catalysed by dihydrolipoyl dehydrogenase: DDI_3524.
2-(2'-Methylthio)ethylmalic acid <=> 3-(2'-Methylthio)ethylmalic acid (R08620, EC 4.2.1.170). Catalysed by 3-isopropylmalate/(R)-2-methylmalate dehydratase large subunit: DDI_3573.
Links 2-Oxo-5-methylthiopentanoic acid and Homomethionine. 2-Oxo-5-methylthiopentanoic acid + L-Amino acid <=> Homomethionine + 2-Oxo acid (R08622, EC 2.6.1.-). Catalysed by branched-chain amino acid aminotransferase: DDI_4025.
2-(3'-Methylthio)propylmalic acid <=> 3-(3'-Methylthio)propylmalic acid (R08624, EC 4.2.1.170). Catalysed by 3-isopropylmalate/(R)-2-methylmalate dehydratase large subunit: DDI_3573.
Links 2-Oxo-6-methylthiohexanoic acid and Dihomomethionine. 2-Oxo-6-methylthiohexanoic acid + L-Amino acid <=> Dihomomethionine + 2-Oxo acid (R08626, EC 2.6.1.-). Catalysed by branched-chain amino acid aminotransferase: DDI_4025.
2-(4'-Methylthio)butylmalic acid <=> 3-(4'-Methylthio)butylmalic acid (R08628, EC 4.2.1.170). Catalysed by 3-isopropylmalate/(R)-2-methylmalate dehydratase large subunit: DDI_3573.
2-(5'-Methylthio)pentylmalic acid <=> 3-(5'-Methylthio)pentylmalic acid (R08634, EC 4.2.1.170). Catalysed by 3-isopropylmalate/(R)-2-methylmalate dehydratase large subunit: DDI_3573.
2-(6'-Methylthio)hexylmalic acid <=> 3-(6'-Methylthio)hexylmalic acid (R08641, EC 4.2.1.170). Catalysed by 3-isopropylmalate/(R)-2-methylmalate dehydratase large subunit: DDI_3573.
2-(7'-Methylthio)heptylmalic acid <=> 3-(7'-Methylthio)heptylmalic acid (R08645, EC 4.2.1.170). Catalysed by 3-isopropylmalate/(R)-2-methylmalate dehydratase large subunit: DDI_3573.

This pathway is 2-Oxocarboxylic acid metabolism - Dickeya dianthicola.
KEGG pathway ddq01210
Class: Pathway map

Modules complete in this genome:
Valine/isoleucine biosynthesis, pyruvate => valine / 2-oxobutanoate => isoleucine (M00019)
Ornithine biosynthesis, glutamate => ornithine (M00028)
Citrate cycle, first carbon oxidation, oxaloacetate => 2-oxoglutarate (M00010)
Citrate cycle, second carbon oxidation, 2-oxoglutarate => oxaloacetate (M00011)
Leucine biosynthesis, 2-oxoisovalerate => 2-oxoisocaproate (M00432)
Pyruvate oxidation, pyruvate => acetyl-CoA (M00307)
